One subsystem of Listeria_monocytogenes_FSL_R2_561 (opencobra/cobratoolbox), a genome-scale metabolic model of Listeria monocytogenes: 26 reactions and 21 genes.

1. 4-amino-4-deoxychorismate synthase, EC 2.6.1.85
   chorismate + L-glutamine -> L-glutamate(1-) + 4-amino-4-deoxychorismate  (cytosol)
   Genes: (393126.8.peg.2857 or 393126.8.peg.2856) or 393126.8.peg.2855 or 393126.8.peg.1713

2. 4-aminobenzoate synthase, EC 4.1.3.38
   4-amino-4-deoxychorismate -> H+ + pyruvate + 4-Aminobenzoate  (cytosol)
   Genes: 393126.8.peg.2857 or 393126.8.peg.2856

3. dihydropteroate synthase
   4-Aminobenzoate + 2-Amino-4-hydroxy-6-hydroxymethyl-7,8-dihydropteridine -> H2O + Dihydropteroate  (cytosol)
   Genes: 393126.8.peg.226 or 393126.8.peg.227

4. dihydrofolate synthase, EC 6.3.2.12, 6.3.2.17
   ATP + L-glutamate(1-) + Dihydropteroate -> H+ + phosphate + ADP + 7,8-Dihydrofolate  (cytosol)
   Genes: 393126.8.peg.1631 and 393126.8.peg.1631

5. dihydrofolate reductase
   NADP+ + 7,8-Dihydrofolate <-> NADPH + Folate  (cytosol)
   Genes: 393126.8.peg.2666 or 393126.8.peg.1959

6. dihydrofolate reductase, EC 1.5.1.3
   H+ + NADPH + 7,8-Dihydrofolate <-> NADP+ + 5,6,7,8-Tetrahydrofolate  (cytosol)
   Genes: 393126.8.peg.2666 or 393126.8.peg.1959

7. folylpolyglutamate synthetase
   ATP + 4 L-glutamate(1-) + 5,6,7,8-Tetrahydrofolate -> 3 H2O + H+ + phosphate + ADP + pentaglutamyl folate (THF)  (cytosol)
   Genes: 393126.8.peg.632

8. TetrahydrofolateL-glutamate gamma-ligase (ADP-forming), EC 6.3.2.17
   ATP + L-glutamate(1-) + 5,6,7,8-Tetrahydrofolate -> H+ + phosphate + ADP + Tetrahydrofolyl-[Glu](2)  (cytosol)
   Genes: 393126.8.peg.1631 and 393126.8.peg.1631

9. Formate-tetrahydrofolate ligase
   ATP + 5,6,7,8-Tetrahydrofolate + Formate -> phosphate + ADP + 10-Formyltetrahydrofolate  (cytosol)
   Genes: 393126.8.peg.1962

10. folylpolyglutamate synthetase (10fthf)
   ATP + 4 L-glutamate(1-) + 10-Formyltetrahydrofolate -> 3 H2O + H+ + phosphate + ADP + 10-formyltetrahydrofolate-[Glu](5)  (cytosol)
   Genes: 393126.8.peg.1631 and 393126.8.peg.1631

11. methenyltetrahydrofolate cyclohydrolase, EC 1.5.1.15, 3.5.4.9
   H2O + 5,10-Methenyltetrahydrofolate <-> H+ + 10-Formyltetrahydrofolate  (cytosol)
   Genes: (393126.8.peg.1437 and 393126.8.peg.1437) or 393126.8.peg.1962

12. dihydropteroate synthase, EC 2.5.1.15
   4-Aminobenzoate + 6-hydroxymethyl-dihydropterin pyrophosphate -> Diphosphate + Dihydropteroate  (cytosol)
   Genes: 393126.8.peg.3001 or 393126.8.peg.3002

13. dihydropteroate synthase, EC 2.5.1.15
   4-Aminobenzoate + 2-Amino-4-hydroxy-6-hydroxymethyl-7,8-dihydropteridine diphosphate -> Diphosphate + Dihydropteroate  (cytosol)
   Genes: 393126.8.peg.226 or 393126.8.peg.227

14. alkaline phosphatase (Dihydroneopterin), EC 3.1.3.1
   3 H2O + 7,8-dihydroneopterin 3'-triphosphate(4-) -> 2 H+ + 3 phosphate + Dihydroneopterin  (cytosol)

15. dihydroneopterin aldolase
   Dihydroneopterin -> 2-Amino-4-hydroxy-6-hydroxymethyl-7,8-dihydropteridine + glycolaldehyde  (cytosol)
   Genes: 393126.8.peg.228

16. 2-amino-4-hydroxy-6-hydroxymethyldihydropteridine diphosphokinase
   ATP + 2-Amino-4-hydroxy-6-hydroxymethyl-7,8-dihydropteridine -> H+ + AMP + 2-Amino-4-hydroxy-6-hydroxymethyl-7,8-dihydropteridine diphosphate  (cytosol)
   Genes: 393126.8.peg.229

17. dihydroneopterin aldolase
   Dihydroneopterin -> glycolaldehyde + 6-hydroxymethyl dihydropterin  (cytosol)
   Genes: 393126.8.peg.3000

18. 6-hydroxymethyl-dihydropterin pyrophosphokinase, EC 2.7.6.3
   ATP + 6-hydroxymethyl dihydropterin -> H+ + AMP + 6-hydroxymethyl-dihydropterin pyrophosphate  (cytosol)
   Genes: 393126.8.peg.2999

19. 5-formethyltetrahydrofolate cyclo-ligase, EC 6.3.3.2
   ATP + 5-formyltetrahydrofolate(2-) -> phosphate + ADP + 5,10-Methenyltetrahydrofolate  (cytosol)
   Genes: 393126.8.peg.1413

20. methylenetetrahydrofolate dehydrogenase (NADP), EC 1.5.1.5
   NADP+ + 5,10-Methylenetetrahydrofolate <-> NADPH + 5,10-Methenyltetrahydrofolate  (cytosol)
   Genes: 393126.8.peg.1437 and 393126.8.peg.1437

21. methylenetetrahydrofolate reductase NADPH2
   NADP+ + 5-Methyltetrahydrofolate <-> 2 H+ + NADPH + 5,10-Methylenetetrahydrofolate  (cytosol)
   Genes: 393126.8.peg.1761

22. 5-methyltetrahydrofolate:NAD+ oxidoreductase One carbon pool by folate / Methane metabolism EC:1.5.1.20
   NAD+ + 5-Methyltetrahydrofolate <-> 2 H+ + NADH + 5,10-Methylenetetrahydrofolate  (cytosol)
   Genes: 393126.8.peg.1761

23. GTP 7,8-8,9-dihydrolase Folate biosynthesis EC:3.5.4.16
   H2O + GTP -> Formamidopyrimidine nucleoside triphosphate  (cytosol)
   Genes: 393126.8.peg.2018

24. Formamidopyrimidine nucleoside triphosphate 7,8-8,9-dihydrolase Folate biosynthesis EC:3.5.4.16
   H2O + Formamidopyrimidine nucleoside triphosphate -> H+ + Formate + 2,5-Diaminopyrimidine nucleoside triphosphate  (cytosol)
   Genes: 393126.8.peg.2018

25. GTP 7,8-8,9-dihydrolase Folate biosynthesis EC:3.5.4.16
   2,5-Diaminopyrimidine nucleoside triphosphate -> 2,5-Diamino-6-(5-triphosphoryl-3,4-trihydroxy-2-oxopentyl)- amino-4-oxopyrimidine  (cytosol)
   Genes: 393126.8.peg.2018

26. 2-Amino-4-hydroxy-6-(erythro-1,2,3-trihydroxypropyl) dihydropteridine triphosphate 7,8-8,9-dihydrolase Folate biosynthesis EC:3.5.4.16
   H2O + 7,8-dihydroneopterin 3'-triphosphate(4-) -> 2,5-Diamino-6-(5-triphosphoryl-3,4-trihydroxy-2-oxopentyl)- amino-4-oxopyrimidine  (cytosol)
   Genes: 393126.8.peg.2018

Subsystem: Folate metabolism